long-chain fatty acid activation in Zea mays
Subsystem of Zea_mays_SEED_model (dengxiao01/model_contorl), a genome-scale metabolic model of Zea mays. It holds 9 reactions and 9 genes.
The model file names no subsystems; reactions are grouped by the subsystem or pathway that their identifiers have in BiGG, VMH, KEGG or MetaCyc, so a group may be only a fragment of its pathway.

1. acyl coenzyme A ligase d0 (rxn05736_d0), EC 6.2.1.3
   ATP + CoA + Myristic acid => PPi + AMP + H+ + Myristoyl-CoA  (stroma_0)
   Genes: LOC100281457 [GRMZM5G812228_T03] or LOC103640823 [GRMZM2G118286_T01] or LOC103654554 [GRMZM2G117064_T01] or LOC103632349 [GRMZM5G861300_T01] or LOC100281538 [GRMZM2G176546_T01] or LOC100281785 [GRMZM2G104847_T01] or LOC100285568 [GRMZM2G079236_T01] or LOC100383523 [GRMZM2G152127_T01] or LOC103632349 [GRMZM2G002614_T01] or LOC100281546 [GRMZM2G059381_T01]

2. acyl coenzyme A ligase r0 (rxn05736_r0), EC 6.2.1.3
   ATP + CoA + Myristic acid => PPi + AMP + H+ + Myristoyl-CoA  (endoplasmic_Reticulum_0)
   Genes: LOC100281457 [GRMZM5G812228_T03] or LOC103640823 [GRMZM2G118286_T01] or LOC103654554 [GRMZM2G117064_T01] or LOC103632349 [GRMZM5G861300_T01] or LOC100281538 [GRMZM2G176546_T01] or LOC100281785 [GRMZM2G104847_T01] or LOC100285568 [GRMZM2G079236_T01] or LOC100383523 [GRMZM2G152127_T01] or LOC103632349 [GRMZM2G002614_T01] or LOC100281546 [GRMZM2G059381_T01]

3. acyl coenzyme A ligase x0 (rxn05736_x0), EC 6.2.1.3
   ATP + CoA + Myristic acid => PPi + AMP + H+ + Myristoyl-CoA  (peroxisome_0)
   Genes: LOC100281457 [GRMZM5G812228_T03] or LOC103640823 [GRMZM2G118286_T01] or LOC103654554 [GRMZM2G117064_T01] or LOC103632349 [GRMZM5G861300_T01] or LOC100281538 [GRMZM2G176546_T01] or LOC100281785 [GRMZM2G104847_T01] or LOC100285568 [GRMZM2G079236_T01] or LOC100383523 [GRMZM2G152127_T01] or LOC103632349 [GRMZM2G002614_T01] or LOC100281546 [GRMZM2G059381_T01]

4. acyl coenzyme A ligase d0 (rxn09449_d0), EC 6.2.1.3
   ATP + CoA + ocdca => PPi + AMP + H+ + strcoa  (stroma_0)
   Genes: LOC100281457 [GRMZM5G812228_T03] or LOC103640823 [GRMZM2G118286_T01] or LOC103654554 [GRMZM2G117064_T01] or LOC103632349 [GRMZM5G861300_T01] or LOC100281538 [GRMZM2G176546_T01] or LOC100281785 [GRMZM2G104847_T01] or LOC100285568 [GRMZM2G079236_T01] or LOC100383523 [GRMZM2G152127_T01] or LOC103632349 [GRMZM2G002614_T01] or LOC100281546 [GRMZM2G059381_T01]

5. acyl coenzyme A ligase r0 (rxn09449_r0), EC 6.2.1.3
   ATP + CoA + ocdca => PPi + AMP + H+ + strcoa  (endoplasmic_Reticulum_0)
   Genes: LOC100281457 [GRMZM5G812228_T03] or LOC103640823 [GRMZM2G118286_T01] or LOC103654554 [GRMZM2G117064_T01] or LOC103632349 [GRMZM5G861300_T01] or LOC100281538 [GRMZM2G176546_T01] or LOC100281785 [GRMZM2G104847_T01] or LOC100285568 [GRMZM2G079236_T01] or LOC100383523 [GRMZM2G152127_T01] or LOC103632349 [GRMZM2G002614_T01] or LOC100281546 [GRMZM2G059381_T01]

6. acyl coenzyme A ligase x0 (rxn09449_x0), EC 6.2.1.3
   ATP + CoA + ocdca => PPi + AMP + H+ + strcoa  (peroxisome_0)
   Genes: LOC100281457 [GRMZM5G812228_T03] or LOC103640823 [GRMZM2G118286_T01] or LOC103654554 [GRMZM2G117064_T01] or LOC103632349 [GRMZM5G861300_T01] or LOC100281538 [GRMZM2G176546_T01] or LOC100281785 [GRMZM2G104847_T01] or LOC100285568 [GRMZM2G079236_T01] or LOC100383523 [GRMZM2G152127_T01] or LOC103632349 [GRMZM2G002614_T01] or LOC100281546 [GRMZM2G059381_T01]

7. acyl coenzyme A ligase d0 (rxn37324_d0), EC 6.2.1.3
   ATP + CoA + Docosanoate => PPi + AMP + H+ + Behenoyl-CoA  (stroma_0)
   Genes: LOC100281457 [GRMZM5G812228_T03] or LOC103640823 [GRMZM2G118286_T01] or LOC103654554 [GRMZM2G117064_T01] or LOC103632349 [GRMZM5G861300_T01] or LOC100281538 [GRMZM2G176546_T01] or LOC100281785 [GRMZM2G104847_T01] or LOC100285568 [GRMZM2G079236_T01] or LOC100383523 [GRMZM2G152127_T01] or LOC103632349 [GRMZM2G002614_T01] or LOC100281546 [GRMZM2G059381_T01]

8. acyl coenzyme A ligase r0 (rxn37324_r0), EC 6.2.1.3
   ATP + CoA + Docosanoate => PPi + AMP + H+ + Behenoyl-CoA  (endoplasmic_Reticulum_0)
   Genes: LOC100281457 [GRMZM5G812228_T03] or LOC103640823 [GRMZM2G118286_T01] or LOC103654554 [GRMZM2G117064_T01] or LOC103632349 [GRMZM5G861300_T01] or LOC100281538 [GRMZM2G176546_T01] or LOC100281785 [GRMZM2G104847_T01] or LOC100285568 [GRMZM2G079236_T01] or LOC100383523 [GRMZM2G152127_T01] or LOC103632349 [GRMZM2G002614_T01] or LOC100281546 [GRMZM2G059381_T01]

9. acyl coenzyme A ligase x0 (rxn37324_x0), EC 6.2.1.3
   ATP + CoA + Docosanoate => PPi + AMP + H+ + Behenoyl-CoA  (peroxisome_0)
   Genes: LOC100281457 [GRMZM5G812228_T03] or LOC103640823 [GRMZM2G118286_T01] or LOC103654554 [GRMZM2G117064_T01] or LOC103632349 [GRMZM5G861300_T01] or LOC100281538 [GRMZM2G176546_T01] or LOC100281785 [GRMZM2G104847_T01] or LOC100285568 [GRMZM2G079236_T01] or LOC100383523 [GRMZM2G152127_T01] or LOC103632349 [GRMZM2G002614_T01] or LOC100281546 [GRMZM2G059381_T01]